One subsystem of SRR9220460.asm1 (Gibbons-Lab/2021_microbiome_course_data), a genome-scale metabolic model of an organism or community that the file does not name: 15 reactions and 14 genes.
The model file names no subsystems; reactions are grouped by the subsystem or pathway that their identifiers have in BiGG, VMH, KEGG or MetaCyc, so a group may be only a fragment of its pathway.

1. Formimidoyltransferase cyclodeaminase reversible, EC 4.3.1.4
   5-Formiminotetrahydrofolate + 2 H+ => 5,10-Methenyltetrahydrofolate + Ammonium  (cytosol)
   Genes: k141_406_53
   Rhea 22736, 22737; KEGG R02302; MetaNetX MNXR99667

2. Methenyltetrahydrofolate cyclohydrolase, EC 1.5.1.15, 3.5.4.9
   H2O + 5,10-Methenyltetrahydrofolate <=> 10-Formyltetrahydrofolate + H+  (cytosol)
   Genes: k141_406_52 or k141_406_53 or k141_82_13
   Rhea 23700, 23701; KEGG R01655; MetaNetX MNXR101748

3. Formyltetrahydrofolate deformylase, EC 3.5.1.10
   10-Formyltetrahydrofolate + H2O => Formate + H+ + 5,6,7,8-Tetrahydrofolate  (cytosol)
   Genes: k141_171_4
   Rhea 19833, 19834; KEGG R00944; MetaNetX MNXR99669

4. Formate-tetrahydrofolate ligase, EC 6.3.4.3
   ATP + Formate + 5,6,7,8-Tetrahydrofolate => 10-Formyltetrahydrofolate + ADP + Phosphate  (cytosol)
   Genes: k141_82_13
   Rhea 20221, 20222; KEGG R00943; MetaNetX MNXR99672

5. Glycine Cleavage System, EC 1.4.4.2, 1.8.1.4, 2.1.2.10
   Glycine + Nicotinamide adenine dinucleotide + 5,6,7,8-Tetrahydrofolate => CO2 + 5,10-Methylenetetrahydrofolate + Nicotinamide adenine dinucleotide - reduced + Ammonium  (cytosol)
   Genes: k141_301_17 or k141_401_1 or k141_52_42
   Rhea 27758, 27759; KEGG R01221; MetaNetX MNXR100330

6. Methylenetetrahydrofolate dehydrogenase (NADP), EC 1.5.1.5
   5,10-Methylenetetrahydrofolate + Nicotinamide adenine dinucleotide phosphate <=> 5,10-Methenyltetrahydrofolate + Nicotinamide adenine dinucleotide phosphate - reduced  (cytosol)
   Genes: k141_406_52 or k141_82_13
   Rhea 22812, 22813; KEGG R01220; MetaNetX MNXR101749

7. Methenyltetrahydrofolate cyclohydrolase, EC 1.5.1.15, 3.5.4.9
   H2O + 5,10-Methenyltetrahydrofolate => 10-Formyltetrahydrofolate + H+  (cytosol)
   Genes: k141_406_52
   Rhea 23700, 23701; KEGG R01655; MetaNetX MNXR101748

8. Tetrahydrofolate aminomethyltransferase, EC 2.1.2.10
   H2O + 5,10-Methenyltetrahydrofolate => 5-Formyltetrahydrofolate + H+  (cytosol)
   Genes: k141_258_27
   Rhea 34767, 34768; KEGG R02300; MetaNetX MNXR99614

9. 5 formethyltetrahydrofolate cyclo ligase, EC 6.3.3.2
   5-Formyltetrahydrofolate + ATP => ADP + 5,10-Methenyltetrahydrofolate + Phosphate  (cytosol)
   Genes: k141_290_15
   Rhea 10488, 10489; KEGG R02301; MetaNetX MNXR99668

10. Methylenetetrahydrofolate dehydrogenase  NAD, EC 1.5.1.15
   5,10-Methylenetetrahydrofolate + Nicotinamide adenine dinucleotide => 5,10-Methenyltetrahydrofolate + Nicotinamide adenine dinucleotide - reduced  (cytosol)
   Genes: k141_406_52
   Rhea 22892, 22893; KEGG R01218; MetaNetX MNXR101750

11. 5,10-methylenetetrahydrofolate reductase (NADH), EC 1.5.1.20
   2 H+ + 5,10-Methylenetetrahydrofolate + Nicotinamide adenine dinucleotide - reduced => 5-Methyltetrahydrofolate + Nicotinamide adenine dinucleotide  (cytosol)
   Genes: k141_200_1
   Rhea 19821, 19822; KEGG R07168; MetaNetX MNXR101751

12. 5 10 methylenetetrahydrofolatereductase  NADPH, EC 1.5.1.20
   2 H+ + 5,10-Methylenetetrahydrofolate + Nicotinamide adenine dinucleotide phosphate - reduced => 5-Methyltetrahydrofolate + Nicotinamide adenine dinucleotide phosphate  (cytosol)
   Genes: k141_200_1
   Rhea 19817, 19818; KEGG R01224; MetaNetX MNXR101752

13. Glycolaldehyde dehydrogenase, EC 1.2.1.21
   Glycolaldehyde + H2O + Nicotinamide adenine dinucleotide => Glycolate + 2 H+ + Nicotinamide adenine dinucleotide - reduced  (cytosol)
   Genes: k141_453_42
   Rhea 20001, 20002; KEGG R01333; MetaNetX MNXR100060

14. 2-amino-4-hydroxy-6-hydroxymethyldihydropteridine diphosphokinase
   2 Amino 4 hydroxy 6 hydroxymethyl 7 8 dihydropteridine + ATP => 2 Amino 4 hydroxy 6 hydroxymethyl 7 8 dihydropteridine diphosphate + AMP + H+  (cytosol)
   Genes: k141_229_109 or k141_229_112
   MetaNetX MNXR138523

15. Dihydropteroate synthase, EC 2.5.1.15
   2 Amino 4 hydroxy 6 hydroxymethyl 7 8 dihydropteridine diphosphate + 4-Aminobenzoate => Dihydropteroate + Diphosphate  (cytosol)
   Genes: k141_229_110
   MetaNetX MNXR143108

Genes: k141_229_110, k141_406_53, k141_290_15, k141_171_4, k141_82_13, k141_453_42, k141_301_17, k141_401_1, k141_52_42, k141_229_109, k141_229_112, k141_406_52, k141_200_1, k141_258_27

Subsystem: Folate Metabolism